One subsystem of BPE_RA4 (Devlin-Moyer/macaw), a genome-scale metabolic model of an organism or community that the file does not name: 3 reactions and 2 genes.

1. geranylgeranyl-diphosphate:geranylgeranyl-diphosphate geranylgeranyltransferase, EC 2.5.1.32, 2.5.1.99
   2 Geranylgeranyl diphosphate <=> Diphosphate + Prephytoene diphosphate  (system)
   Genes: BP1219 or BP1220

2. prephytoene diphosphate:geranylgeranyl-diphosphate geranylgeranyltransferase, EC 2.5.1.32
   Prephytoene diphosphate <=> Diphosphate + 15-cis-Phytoene  (system)
   Genes: BP1219 or BP1220

3. prephytoene diphosphate:geranylgeranyl-diphosphate geranylgeranyltransferase, EC 2.5.1.32, 2.5.1.99
   Prephytoene diphosphate => Diphosphate + all-trans-Phytoene  (system)
   Genes: BP1219 or BP1220

Genes: BP1219, BP1220

Subsystem: Carotenoid biosynthesis